Quorum sensing - Rhodococcus sp. p52
KEGG pathway rhq02024
Organism: Rhodococcus sp. p52 (Prokaryotes > Bacteria > Actinomycetota > Rhodococcus)
Genes are placed on KEGG's reference pathway by orthology. The organism may not use every step.
Only part of this genome's gene assignments is listed here.
Class: Cellular Processes > Cellular community - prokaryotes

Genes:
IM25_21030: endoglucanase [K01218; EC 3.2.1.78]
IM25_20845: glutamate decarboxylase [K01580; EC 4.1.1.15]
IM25_10140: 3-deoxy-7-phosphoheptulonate synthase [K01626; EC 2.5.1.54]
IM25_19895: 3-deoxy-7-phosphoheptulonate synthase [K01626; EC 2.5.1.54]
IM25_19370: anthranilate synthase component I [K01657; EC 4.1.3.27]
IM25_05195: acyl-CoA synthetase [K01897; EC 6.2.1.3]
IM25_05240: AMP-dependent synthetase [K01897; EC 6.2.1.3]
IM25_05495: long-chain fatty acid--CoA ligase [K01897; EC 6.2.1.3]
IM25_06945: AMP-dependent synthetase [K01897; EC 6.2.1.3]
IM25_12565: CoA synthetase [K01897; EC 6.2.1.3]
IM25_12600: long-chain fatty acid--CoA ligase [K01897; EC 6.2.1.3]
IM25_13575: long-chain fatty acid--CoA ligase [K01897; EC 6.2.1.3]
IM25_21160: acyl--CoA ligase [K01897; EC 6.2.1.3]
IM25_19140: ABC transporter ATP-binding protein [K01995]
IM25_19150: amino acid ABC transporter substrate-binding protein [K01999]
IM25_21880: preprotein translocase subunit SecA [K03070; EC 7.4.2.8]
IM25_14950: signal recognition particle protein [K03106; EC 3.6.5.4]
IM25_16100: preprotein translocase subunit YajC [K03210]
IM25_06370: membrane protein insertase YidC [K03217]
IM25_08315: Crp/Fnr family transcriptional regulator [K10914]
